Serinicoccus-marinus (paromita98/RECONSTRUCTION-OF-GENOME-SCALE-METABOLIC-MODEL): L-tryptophan biosynthesis
Organism: Serinicoccus marinus
7 reactions and 5 genes.

1. chorismate pyruvate-lyase (amino-accepting; anthranilate-forming) (rxn00726_c0), EC 4.1.3.27
   NH3 + Chorismate -> H2O + H+ + Pyruvate + Anthranilate  (cytosol)
   Genes: NZ_CP043808_1_2829714_2827903

2. N-(5-Phospho-D-ribosyl)anthranilate:pyrophosphate phosphoribosyl-transferase (rxn00791_c0), EC 2.4.2.18
   PRPP + Anthranilate -> PPi + H+ + N-5-phosphoribosyl-anthranilate  (cytosol)

3. N-(5-Phospho-beta-D-ribosyl)anthranilate ketol-isomerase (rxn02508_c0), EC 5.3.1.24
   N-5-phosphoribosyl-anthranilate <-> 1-(2-carboxyphenylamino)-1-deoxyribulose 5-phosphate  (cytosol)

4. 1-(2-Carboxyphenylamino)-1-deoxy-D-ribulose-5-phosphate carboxy-lyase(cyclizing) (rxn02507_c0), EC 4.1.1.48
   H+ + 1-(2-carboxyphenylamino)-1-deoxyribulose 5-phosphate -> H2O + CO2 + Indoleglycerol phosphate  (cytosol)
   Genes: NZ_CP043808_1_1821898_1821107

5. (1S,2R)-1-C-(indol-3-yl)glycerol 3-phosphate D-glyceraldehyde-3-phosphate-lyase (rxn01682_c0), EC 4.2.1.20
   Indoleglycerol phosphate <-> indol + Glyceraldehyde3-phosphate  (cytosol)
   Genes: NZ_CP043808_1_1819812_1819099 and NZ_CP043808_1_1821035_1819881

6. L-serine hydro-lyase (adding indole; L-tryptophan-forming) (rxn00474_c0), EC 4.2.1.20
   L-Serine + indol -> H2O + L-Tryptophan  (cytosol)
   Genes: NZ_CP043808_1_1819812_1819099 and NZ_CP043808_1_1821032_1819878

7. Chorismate pyruvate-lyase (amino-accepting) (rxn00727_c0), EC 4.1.3.27
   L-Glutamine + Chorismate -> H+ + Pyruvate + L-Glutamate + Anthranilate  (cytosol)
   Genes: NZ_CP043808_1_2829714_2827903

Genes: NZ_CP043808_1_1819812_1819099, NZ_CP043808_1_1821032_1819878, NZ_CP043808_1_2829714_2827903, NZ_CP043808_1_1821035_1819881, NZ_CP043808_1_1821898_1821107